Pathway: Biosynthesis of cofactors - Cronobacter sakazakii Sp291 (part 1 of 2)
KEGG pathway csz01240
Organism: Cronobacter sakazakii Sp291 (Prokaryotes > Bacteria > Enterobacteria > Cronobacter)
Derived from the reference map by orthology, which does not show that the pathway is active here.
Class: Pathway map

Heme biosynthesis, plants and bacteria, glutamate => heme (module M00121, complete in this genome):
(1) L-Glutamate => L-Glutamyl-tRNA(Glu). tRNA(Glu) + L-Glutamate + ATP <=> L-Glutamyl-tRNA(Glu) + Diphosphate + AMP (R05578, EC 6.1.1.17). Catalysed by glutamyl-tRNA synthetase: gltX (CSSP291_04095).
(2) L-Glutamyl-tRNA(Glu) => (S)-4-Amino-5-oxopentanoate. L-Glutamyl-tRNA(Glu) + NADPH + H+ <=> (S)-4-Amino-5-oxopentanoate + tRNA(Glu) + NADP+ (R04109, EC 1.2.1.70). Catalysed by glutamyl-tRNA reductase: hemA (CSSP291_07295).
(3) (S)-4-Amino-5-oxopentanoate => 5-Aminolevulinate. 5-Aminolevulinate <=> (S)-4-Amino-5-oxopentanoate (R02272, EC 5.4.3.8). Catalysed by glutamate-1-semialdehyde 2,1-aminomutase: CSSP291_14740.
(4) 5-Aminolevulinate => Porphobilinogen. 2 5-Aminolevulinate <=> Porphobilinogen + 2 H2O (R00036, EC 4.2.1.24). Catalysed by porphobilinogen synthase: CSSP291_13970.
(5) Porphobilinogen => Hydroxymethylbilane. 4 Porphobilinogen + H2O <=> Hydroxymethylbilane + 4 Ammonia (R00084, EC 2.5.1.61). Catalysed by hydroxymethylbilane synthase: hemC (CSSP291_17390).
(6) Hydroxymethylbilane => Uroporphyrinogen III. Hydroxymethylbilane <=> Uroporphyrinogen III + H2O (R03165, EC 4.2.1.75). Catalysed by uroporphyrinogen-III synthase: hemD (CSSP291_17395).
(7) Uroporphyrinogen III => Coproporphyrinogen III. Uroporphyrinogen III <=> Coproporphyrinogen III + 4 CO2 (R03197, EC 4.1.1.37). Catalysed by uroporphyrinogen decarboxylase: hemE (CSSP291_17045).
(8) Coproporphyrinogen III => Protoporphyrinogen IX. Coproporphyrinogen III + Oxygen <=> Protoporphyrinogen IX + 2 CO2 + 2 H2O (R03220, EC 1.3.3.3). Catalysed by coproporphyrinogen III oxidase: CSSP291_03990. Alternatively: Coproporphyrinogen III + 2 S-Adenosyl-L-methionine <=> Protoporphyrinogen IX + 2 CO2 + 2 L-Methionine + 2 5'-Deoxyadenosine (R06895, EC 1.3.98.3). Catalysed by oxygen-independent coproporphyrinogen III oxidase: CSSP291_18730.
(9) Protoporphyrinogen IX => Protoporphyrin. Protoporphyrinogen IX + 3 Quinone <=> Protoporphyrin + 3 Hydroquinone (R09489, EC 1.3.5.3). Catalysed by menaquinone-dependent protoporphyrinogen oxidase: hemG (CSSP291_17170).
(10) Protoporphyrin => Heme. Protoporphyrin + Fe2+ <=> Heme + 2 H+ (R00310, EC 4.98.1.1). Catalysed by protoporphyrin/coproporphyrin ferrochelatase: hemH (CSSP291_13250).

Pimeloyl-ACP biosynthesis, BioC-BioH pathway, malonyl-ACP => pimeloyl-ACP (module M00572, complete in this genome):
(1) Malonyl-[acyl-carrier protein] => Malonyl-[acp] methyl ester. S-Adenosyl-L-methionine + Malonyl-[acyl-carrier protein] <=> S-Adenosyl-L-homocysteine + Malonyl-[acp] methyl ester (R09543, EC 2.1.1.197). Catalysed by malonyl-CoA O-methyltransferase: CSSP291_12180.
(2) Malonyl-[acp] methyl ester => 3-Ketoglutaryl-[acp] methyl ester. Malonyl-[acp] methyl ester + Malonyl-[acyl-carrier protein] <=> 3-Ketoglutaryl-[acp] methyl ester + CO2 + Acyl-carrier protein (R10115, EC 2.3.1.179, 2.3.1.41). Catalysed by 3-oxoacyl-[acyl-carrier-protein] synthase I: CSSP291_04530; 3-oxoacyl-[acyl-carrier-protein] synthase II: CSSP291_10650.
(3) 3-Ketoglutaryl-[acp] methyl ester => 3-Hydroxyglutaryl-[acp] methyl ester. 3-Ketoglutaryl-[acp] methyl ester + NADPH + H+ <=> 3-Hydroxyglutaryl-[acp] methyl ester + NADP+ (R10116, EC 1.1.1.100). Catalysed by 3-oxoacyl-[acyl-carrier protein] reductase: CSSP291_06355, CSSP291_06360, fabG (CSSP291_10660).
(4) 3-Hydroxyglutaryl-[acp] methyl ester => Enoylglutaryl-[acp] methyl ester. 3-Hydroxyglutaryl-[acp] methyl ester <=> Enoylglutaryl-[acp] methyl ester + H2O (R10117, EC 4.2.1.59). Catalysed by 3-hydroxyacyl-[acyl-carrier-protein] dehydratase: fabZ (CSSP291_14625).
(5) Enoylglutaryl-[acp] methyl ester => Glutaryl-[acp] methyl ester. Enoylglutaryl-[acp] methyl ester + NADPH + H+ <=> Glutaryl-[acp] methyl ester + NADP+ (R10118, EC 1.3.1.10). Catalysed by enoyl-[acyl-carrier protein] reductase I: CSSP291_07685.
(6) Glutaryl-[acp] methyl ester => 3-Ketopimeloyl-[acp] methyl ester. Glutaryl-[acp] methyl ester + Malonyl-[acyl-carrier protein] <=> 3-Ketopimeloyl-[acp] methyl ester + CO2 + Acyl-carrier protein (R10119, EC 2.3.1.179, 2.3.1.41). Catalysed by 3-oxoacyl-[acyl-carrier-protein] synthase I: CSSP291_04530; 3-oxoacyl-[acyl-carrier-protein] synthase II: CSSP291_10650.
(7) 3-Ketopimeloyl-[acp] methyl ester => 3-Hydroxypimeloyl-[acp] methyl ester. 3-Ketopimeloyl-[acp] methyl ester + NADPH + H+ <=> 3-Hydroxypimeloyl-[acp] methyl ester + NADP+ (R10120, EC 1.1.1.100). Catalysed by 3-oxoacyl-[acyl-carrier protein] reductase: CSSP291_06355, CSSP291_06360, fabG.
(8) 3-Hydroxypimeloyl-[acp] methyl ester => Enoylpimeloyl-[acp] methyl ester. 3-Hydroxypimeloyl-[acp] methyl ester <=> Enoylpimeloyl-[acp] methyl ester + H2O (R10121, EC 4.2.1.59). Catalysed by 3-hydroxyacyl-[acyl-carrier-protein] dehydratase: fabZ.
(9) Enoylpimeloyl-[acp] methyl ester => Pimeloyl-[acyl-carrier protein] methyl ester. Enoylpimeloyl-[acp] methyl ester + NADPH + H+ <=> Pimeloyl-[acyl-carrier protein] methyl ester + NADP+ (R10122, EC 1.3.1.10). Catalysed by enoyl-[acyl-carrier protein] reductase I: CSSP291_07685.
(10) Pimeloyl-[acyl-carrier protein] methyl ester => Pimeloyl-[acyl-carrier protein]. Pimeloyl-[acyl-carrier protein] methyl ester + H2O <=> Pimeloyl-[acyl-carrier protein] + Methanol (R09725, EC 3.1.1.85). Catalysed by pimeloyl-[acyl-carrier protein] methyl ester esterase: CSSP291_19930.

Riboflavin biosynthesis, plants and bacteria, GTP => riboflavin/FMN/FAD (module M00125, complete in this genome):
(1) GTP => 2,5-Diamino-6-(5-phospho-D-ribosylamino)pyrimidin-4(3H)-one. GTP + 4 H2O <=> Formate + 2,5-Diamino-6-(5-phospho-D-ribosylamino)pyrimidin-4(3H)-one + 2 Orthophosphate (R00425, EC 3.5.4.25). Catalysed by GTP cyclohydrolase II: ribA (CSSP291_07605).
(2) 2,5-Diamino-6-(5-phospho-D-ribosylamino)pyrimidin-4(3H)-one => 5-Amino-6-(5'-phosphoribosylamino)uracil. 2,5-Diamino-6-(5-phospho-D-ribosylamino)pyrimidin-4(3H)-one + H2O <=> 5-Amino-6-(5'-phosphoribosylamino)uracil + Ammonia (R03459, EC 3.5.4.26). Catalysed by diaminohydroxyphosphoribosylaminopyrimidine deaminase / 5-amino-6-(5-phosphoribosylamino)uracil reductase: ribD (CSSP291_13745).
(3) 5-Amino-6-(5'-phosphoribosylamino)uracil => 5-Amino-6-(5'-phospho-D-ribitylamino)uracil. 5-Amino-6-(5'-phospho-D-ribitylamino)uracil + NADP+ <=> 5-Amino-6-(5'-phosphoribosylamino)uracil + NADPH + H+ (R03458, EC 1.1.1.193). Catalysed by diaminohydroxyphosphoribosylaminopyrimidine deaminase / 5-amino-6-(5-phosphoribosylamino)uracil reductase: ribD.
(4) 5-Amino-6-(5'-phospho-D-ribitylamino)uracil => 5-Amino-6-(1-D-ribitylamino)uracil. 5-Amino-6-(5'-phospho-D-ribitylamino)uracil + H2O <=> 5-Amino-6-(1-D-ribitylamino)uracil + Orthophosphate (R07280, EC 3.1.3.104). Catalysed by FMN hydrolase / 5-amino-6-(5-phospho-D-ribitylamino)uracil phosphatase: CSSP291_11650; FMN hydrolase / 5-amino-6-(5-phospho-D-ribitylamino)uracil phosphatase: CSSP291_17350.
(5) New starting compound: D-Ribulose 5-phosphate => L-3,4-Dihydroxybutan-2-one 4-phosphate. D-Ribulose 5-phosphate <=> L-3,4-Dihydroxybutan-2-one 4-phosphate + Formate (R07281, EC 4.1.99.12). Catalysed by 3,4-dihydroxy 2-butanone 4-phosphate synthase: ribB (CSSP291_01895).
(6) 5-Amino-6-(1-D-ribitylamino)uracil + L-3,4-Dihydroxybutan-2-one 4-phosphate => 6,7-Dimethyl-8-(D-ribityl)lumazine. 5-Amino-6-(1-D-ribitylamino)uracil + L-3,4-Dihydroxybutan-2-one 4-phosphate <=> 6,7-Dimethyl-8-(D-ribityl)lumazine + 2 H2O + Orthophosphate (R04457, EC 2.5.1.78). Catalysed by 6,7-dimethyl-8-ribityllumazine synthase: ribH (CSSP291_13740).
(7) 6,7-Dimethyl-8-(D-ribityl)lumazine => Riboflavin. 2 6,7-Dimethyl-8-(D-ribityl)lumazine <=> Riboflavin + 5-Amino-6-(1-D-ribitylamino)uracil (R00066, EC 2.5.1.9). Catalysed by riboflavin synthase: CSSP291_09640.
(8) Riboflavin => FMN. ATP + Riboflavin <=> ADP + FMN (R00549, EC 2.7.1.26). Catalysed by riboflavin kinase / FMN adenylyltransferase: CSSP291_15340.
(9) FMN => FAD. ATP + FMN <=> Diphosphate + FAD (R00161, EC 2.7.7.2). Catalysed by riboflavin kinase / FMN adenylyltransferase: CSSP291_15340.

Menaquinone biosynthesis, chorismate (+ polyprenyl-PP) => menaquinol (module M00116, complete in this genome):
(1) Chorismate <=> Isochorismate (R01717, EC 5.4.4.2). Catalysed by menaquinone-specific isochorismate synthase: CSSP291_04795.
(2) Isochorismate => 2-Succinyl-5-enolpyruvyl-6-hydroxy-3-cyclohexene-1-carboxylate. Isochorismate + 2-Oxoglutarate <=> 2-Succinyl-5-enolpyruvyl-6-hydroxy-3-cyclohexene-1-carboxylate + CO2 (R08165, EC 2.2.1.9). Catalysed by 2-succinyl-5-enolpyruvyl-6-hydroxy-3-cyclohexene-1-carboxylate synthase: CSSP291_04800.
(3) 2-Succinyl-5-enolpyruvyl-6-hydroxy-3-cyclohexene-1-carboxylate => (1R,6R)-6-Hydroxy-2-succinylcyclohexa-2,4-diene-1-carboxylate. 2-Succinyl-5-enolpyruvyl-6-hydroxy-3-cyclohexene-1-carboxylate <=> (1R,6R)-6-Hydroxy-2-succinylcyclohexa-2,4-diene-1-carboxylate + Pyruvate (R08166, EC 4.2.99.20). Catalysed by 2-succinyl-6-hydroxy-2,4-cyclohexadiene-1-carboxylate synthase: CSSP291_04805.
(4) (1R,6R)-6-Hydroxy-2-succinylcyclohexa-2,4-diene-1-carboxylate => 2-Succinylbenzoate. 2-Succinylbenzoate + H2O <=> (1R,6R)-6-Hydroxy-2-succinylcyclohexa-2,4-diene-1-carboxylate (R04031, EC 4.2.1.113). Catalysed by o-succinylbenzoate synthase: CSSP291_04815.
(5) 2-Succinylbenzoate => 2-Succinylbenzoyl-CoA. ATP + 2-Succinylbenzoate + CoA <=> AMP + Diphosphate + 2-Succinylbenzoyl-CoA (R04030, EC 6.2.1.26). Catalysed by o-succinylbenzoate---CoA ligase: CSSP291_04820.
(6) 2-Succinylbenzoyl-CoA => 1,4-Dihydroxy-2-naphthoyl-CoA. 2-Succinylbenzoyl-CoA <=> 1,4-Dihydroxy-2-naphthoyl-CoA + H2O (R07263, EC 4.1.3.36). Catalysed by naphthoate synthase: CSSP291_04810.
(7) 1,4-Dihydroxy-2-naphthoyl-CoA => 1,4-Dihydroxy-2-naphthoate. 1,4-Dihydroxy-2-naphthoyl-CoA + H2O <=> 1,4-Dihydroxy-2-naphthoate + CoA (R07262, EC 3.1.2.28). Catalysed by 1,4-dihydroxy-2-naphthoyl-CoA hydrolase: CSSP291_09970.
(8) 1,4-Dihydroxy-2-naphthoate + all-trans-Polyprenyl diphosphate => Demethylmenaquinol. all-trans-Polyprenyl diphosphate + 1,4-Dihydroxy-2-naphthoate <=> Demethylmenaquinol + Diphosphate + CO2 (R10757, EC 2.5.1.74). Catalysed by 1,4-dihydroxy-2-naphthoate polyprenyltransferase: CSSP291_17700.
(9) Demethylmenaquinol => Menaquinol. Demethylmenaquinol + S-Adenosyl-L-methionine <=> Menaquinol + S-Adenosyl-L-homocysteine (R09736, EC 2.1.1.163). Catalysed by demethylmenaquinone methyltransferase / 2-methoxy-6-polyprenyl-1,4-benzoquinol methylase: ubiE (CSSP291_17255).

Ubiquinone biosynthesis, prokaryotes, chorismate (+ polyprenyl-PP) => ubiquinol (module M00117, complete in this genome):
(1) Chorismate <=> 4-Hydroxybenzoate. 4-Hydroxybenzoate + Pyruvate <=> Chorismate (R01302, EC 4.1.3.40). Catalysed by chorismate lyase: ubiC (CSSP291_00380).
(2) 4-Hydroxybenzoate + all-trans-Polyprenyl diphosphate => 4-Hydroxy-3-polyprenylbenzoate. all-trans-Polyprenyl diphosphate + 4-Hydroxybenzoate <=> 4-Hydroxy-3-polyprenylbenzoate + Diphosphate (R05000, EC 2.5.1.39). Catalysed by 4-hydroxybenzoate polyprenyltransferase: ubiA (CSSP291_00385).
(3) 4-Hydroxy-3-polyprenylbenzoate => 2-Polyprenylphenol. 2-Polyprenylphenol + CO2 <=> 4-Hydroxy-3-polyprenylbenzoate (R04985, EC 4.1.1.98). Catalysed by 4-hydroxy-3-polyprenylbenzoate decarboxylase: CSSP291_17210; flavin prenyltransferase: CSSP291_02805, CSSP291_04590.
(4) 2-Polyprenylphenol => 2-Polyprenyl-6-hydroxyphenol. 2-Polyprenylphenol + NADPH + H+ + Oxygen <=> 2-Polyprenyl-6-hydroxyphenol + NADP+ + H2O (R08768, EC 1.14.13.240). Catalysed by 2-polyprenylphenol 6-hydroxylase: CSSP291_02165.
(5) 2-Polyprenyl-6-hydroxyphenol => 2-Polyprenyl-6-methoxyphenol. 2-Polyprenyl-6-hydroxyphenol + S-Adenosyl-L-methionine <=> 2-Polyprenyl-6-methoxyphenol + S-Adenosyl-L-homocysteine (R08769, EC 2.1.1.222). Catalysed by 2-polyprenyl-6-hydroxyphenyl methylase / 3-demethylubiquinone-9 3-methyltransferase: CSSP291_04890.
(6) 2-Polyprenyl-6-methoxyphenol => 2-Methoxy-6-all-trans-polyprenyl-1,4-benzoquinol. 2-Polyprenyl-6-methoxyphenol + Oxygen <=> 2-Methoxy-6-all-trans-polyprenyl-1,4-benzoquinol + H2O (R12658, EC 1.14.13.-). Catalysed by 2-octaprenyl-6-methoxyphenol hydroxylase: CSSP291_02160.
(7) 2-Methoxy-6-all-trans-polyprenyl-1,4-benzoquinol => 5-Methoxy-2-methyl-3-(all-trans-polyprenyl)benzene-1,4-diol. S-Adenosyl-L-methionine + 2-Methoxy-6-all-trans-polyprenyl-1,4-benzoquinol <=> S-Adenosyl-L-homocysteine + 5-Methoxy-2-methyl-3-(all-trans-polyprenyl)benzene-1,4-diol (R09737, EC 2.1.1.201). Catalysed by demethylmenaquinone methyltransferase / 2-methoxy-6-polyprenyl-1,4-benzoquinol methylase: ubiE.
(8) 5-Methoxy-2-methyl-3-(all-trans-polyprenyl)benzene-1,4-diol => 3-Demethylubiquinol. 5-Methoxy-2-methyl-3-(all-trans-polyprenyl)benzene-1,4-diol + Reduced acceptor + Oxygen <=> 3-Demethylubiquinol + Acceptor + H2O (R12067, EC 1.14.99.60). Catalysed by 3-demethoxyubiquinol 3-hydroxylase: ubiF (CSSP291_12610).
(9) 3-Demethylubiquinol => Ubiquinol. S-Adenosyl-L-methionine + 3-Demethylubiquinol <=> S-Adenosyl-L-homocysteine + Ubiquinol (R12657, EC 2.1.1.64). Catalysed by 2-polyprenyl-6-hydroxyphenyl methylase / 3-demethylubiquinone-9 3-methyltransferase: CSSP291_04890.

Thiamine biosynthesis, prokaryotes, AIR (+ DXP/tyrosine) => TMP/TPP (module M00127, complete in this genome):
(1) Sulfur-carrier protein => Adenylyl-[sulfur-carrier protein]. Sulfur-carrier protein + ATP <=> Adenylyl-[sulfur-carrier protein] + Diphosphate (R07459, EC 2.7.7.73). Catalysed by sulfur carrier protein ThiS adenylyltransferase: CSSP291_17070.
(2) Adenylyl-[sulfur-carrier protein] => Thiocarboxy-[sulfur-carrier protein]. [Enzyme]-S-sulfanylcysteine + Adenylyl-[sulfur-carrier protein] + Reduced acceptor <=> AMP + Thiocarboxy-[sulfur-carrier protein] + [Enzyme]-cysteine + Acceptor (R07461, EC 2.8.1.4). Catalysed by tRNA uracil 4-sulfurtransferase: CSSP291_13700.
(3) New starting compound: L-Tyrosine => Iminoglycine. L-Tyrosine + S-Adenosyl-L-methionine + Reduced acceptor <=> Iminoglycine + 4-Cresol + 5'-Deoxyadenosine + L-Methionine + Acceptor (R10246, EC 4.1.99.19). Catalysed by 2-iminoacetate synthase: thiH (CSSP291_17085).
(4) 1-Deoxy-D-xylulose 5-phosphate + Iminoglycine + Thiocarboxy-[sulfur-carrier protein] => 2-[(2R,5Z)-2-Carboxy-4-methylthiazol-5(2H)-ylidene]ethyl phosphate. 1-Deoxy-D-xylulose 5-phosphate + Iminoglycine + Thiocarboxy-[sulfur-carrier protein] <=> 2-[(2R,5Z)-2-Carboxy-4-methylthiazol-5(2H)-ylidene]ethyl phosphate + Sulfur-carrier protein + 2 H2O (R10247, EC 2.8.1.10). Catalysed by thiazole synthase: thiG (CSSP291_17080).
(5) 2-[(2R,5Z)-2-Carboxy-4-methylthiazol-5(2H)-ylidene]ethyl phosphate => 2-(2-Carboxy-4-methylthiazol-5-yl)ethyl phosphate. Reaction R09977. No gene is listed for this step.
(6) New starting compound: Aminoimidazole ribotide => 4-Amino-2-methyl-5-(phosphooxymethyl)pyrimidine. Aminoimidazole ribotide + S-Adenosyl-L-methionine <=> 4-Amino-2-methyl-5-(phosphooxymethyl)pyrimidine + 5'-Deoxyadenosine + L-Methionine + Formate + CO (R03472, EC 4.1.99.17). Catalysed by phosphomethylpyrimidine synthase: CSSP291_17060.
(7) 4-Amino-2-methyl-5-(phosphooxymethyl)pyrimidine => 4-Amino-5-hydroxymethyl-2-methylpyrimidine diphosphate. ATP + 4-Amino-2-methyl-5-(phosphooxymethyl)pyrimidine <=> ADP + 4-Amino-5-hydroxymethyl-2-methylpyrimidine diphosphate (R04509, EC 2.7.4.7). Catalysed by hydroxymethylpyrimidine/phosphomethylpyrimidine kinase: CSSP291_05405.
(8) 4-Amino-5-hydroxymethyl-2-methylpyrimidine diphosphate + 2-(2-Carboxy-4-methylthiazol-5-yl)ethyl phosphate => Thiamin monophosphate. 4-Amino-5-hydroxymethyl-2-methylpyrimidine diphosphate + 2-(2-Carboxy-4-methylthiazol-5-yl)ethyl phosphate <=> Thiamin monophosphate + Diphosphate + CO2 (R10712, EC 2.5.1.3). Catalysed by thiamine-phosphate pyrophosphorylase: CSSP291_17065.
(9) Thiamin monophosphate => Thiamin diphosphate. ATP + Thiamin monophosphate <=> ADP + Thiamin diphosphate (R00617, EC 2.7.4.16). Catalysed by thiamine-monophosphate kinase: CSSP291_13730.

Siroheme biosynthesis, glutamyl-tRNA => siroheme (module M00846, complete in this genome):
(1) L-Glutamyl-tRNA(Glu) => (S)-4-Amino-5-oxopentanoate. Reaction R04109 (hemA), as in step 2 of module M00121.
(2) (S)-4-Amino-5-oxopentanoate => 5-Aminolevulinate. Reaction R02272 (CSSP291_14740), as in step 3 of module M00121.
(3) 5-Aminolevulinate => Porphobilinogen. Reaction R00036 (CSSP291_13970), as in step 4 of module M00121.
(4) Porphobilinogen => Hydroxymethylbilane. Reaction R00084 (hemC), as in step 5 of module M00121.
(5) Hydroxymethylbilane => Uroporphyrinogen III. Reaction R03165 (hemD), as in step 6 of module M00121.
(6) Uroporphyrinogen III => Precorrin 2. 2 S-Adenosyl-L-methionine + Uroporphyrinogen III <=> 2 S-Adenosyl-L-homocysteine + Precorrin 2 (R03194, EC 2.1.1.107). Catalysed by uroporphyrin-III C-methyltransferase / precorrin-2 dehydrogenase / sirohydrochlorin ferrochelatase: CSSP291_02720, cysG (CSSP291_20110); uroporphyrin-III C-methyltransferase: CSSP291_17400.
(7) Precorrin 2 => Sirohydrochlorin. Precorrin 2 + NAD+ <=> Sirohydrochlorin + NADH + H+ (R03947, EC 1.3.1.76). Catalysed by uroporphyrin-III C-methyltransferase / precorrin-2 dehydrogenase / sirohydrochlorin ferrochelatase: CSSP291_02720, cysG.
(8) Sirohydrochlorin => Siroheme. Siroheme + 2 H+ <=> Fe2+ + Sirohydrochlorin (R02864, EC 4.99.1.4). Catalysed by uroporphyrin-III C-methyltransferase / precorrin-2 dehydrogenase / sirohydrochlorin ferrochelatase: CSSP291_02720, cysG.

Ubiquinone biosynthesis, O2-independent, prokaryotes, chorismate (+ polyprenyl-PP) => ubiquinol (module M00989, complete in this genome):
(1) Chorismate <=> 4-Hydroxybenzoate. Reaction R01302 (ubiC), as in step 1 of module M00117.
(2) 4-Hydroxybenzoate + all-trans-Polyprenyl diphosphate => 4-Hydroxy-3-polyprenylbenzoate. Reaction R05000 (ubiA), as in step 2 of module M00117.
(3) 4-Hydroxy-3-polyprenylbenzoate => 2-Polyprenylphenol. Reaction R04985 (CSSP291_17210, CSSP291_02805, CSSP291_04590), as in step 3 of module M00117.
(4) 2-Polyprenylphenol => 2-Polyprenyl-6-hydroxyphenol. 2-Polyprenylphenol + Prephenate + Acceptor <=> 2-Polyprenyl-6-hydroxyphenol + Phenylpyruvate + CO2 + Reduced acceptor (R13439, EC 1.97.1.15). Catalysed by 2-(all-trans-polyprenyl)phenol 6-hydroxylase (prephenate) UbiU: CSSP291_16485; 2-(all-trans-polyprenyl)phenol 6-hydroxylase (prephenate) UbiV: CSSP291_16490.
(5) 2-Polyprenyl-6-hydroxyphenol => 2-Polyprenyl-6-methoxyphenol. Reaction R08769 (CSSP291_04890), as in step 5 of module M00117.
(6) 2-Polyprenyl-6-methoxyphenol => 2-Methoxy-6-all-trans-polyprenyl-1,4-benzoquinol. 2-Polyprenyl-6-methoxyphenol + Prephenate + Acceptor <=> 2-Methoxy-6-all-trans-polyprenyl-1,4-benzoquinol + Phenylpyruvate + CO2 + Reduced acceptor (R13440, EC 1.97.1.15). Catalysed by 2-(all-trans-polyprenyl)phenol 6-hydroxylase (prephenate) UbiU: CSSP291_16485; 2-(all-trans-polyprenyl)phenol 6-hydroxylase (prephenate) UbiV: CSSP291_16490.
(7) 2-Methoxy-6-all-trans-polyprenyl-1,4-benzoquinol => 5-Methoxy-2-methyl-3-(all-trans-polyprenyl)benzene-1,4-diol. Reaction R09737 (ubiE), as in step 7 of module M00117.
(8) 5-Methoxy-2-methyl-3-(all-trans-polyprenyl)benzene-1,4-diol => 3-Demethylubiquinol. 5-Methoxy-2-methyl-3-(all-trans-polyprenyl)benzene-1,4-diol + Prephenate + Acceptor <=> 3-Demethylubiquinol + Phenylpyruvate + CO2 + Reduced acceptor (R13441, EC 1.97.1.15). Catalysed by 2-(all-trans-polyprenyl)phenol 6-hydroxylase (prephenate) UbiU: CSSP291_16485; 2-(all-trans-polyprenyl)phenol 6-hydroxylase (prephenate) UbiV: CSSP291_16490.
(9) 3-Demethylubiquinol => Ubiquinol. Reaction R12657 (CSSP291_04890), as in step 9 of module M00117.

Tetrahydrofolate biosynthesis, GTP => THF (module M00126, complete in this genome):
(1) GTP => Formamidopyrimidine nucleoside triphosphate. GTP + H2O <=> Formamidopyrimidine nucleoside triphosphate (R00428, EC 3.5.4.16). Catalysed by GTP cyclohydrolase IA: folE (CSSP291_05155).
(2) Formamidopyrimidine nucleoside triphosphate => 2,5-Diaminopyrimidine nucleoside triphosphate. Formamidopyrimidine nucleoside triphosphate + H2O <=> 2,5-Diaminopyrimidine nucleoside triphosphate + Formate (R05046, EC 3.5.4.16). Catalysed by GTP cyclohydrolase IA: folE.
(3) 2,5-Diaminopyrimidine nucleoside triphosphate <=> 2,5-Diamino-6-(5'-triphosphoryl-3',4'-trihydroxy-2'-oxopentyl)-amino-4-oxopyrimidine (R05048, EC 3.5.4.16). Catalysed by GTP cyclohydrolase IA: folE.
(4) 2,5-Diamino-6-(5'-triphosphoryl-3',4'-trihydroxy-2'-oxopentyl)-amino-4-oxopyrimidine => 7,8-Dihydroneopterin 3'-triphosphate. 7,8-Dihydroneopterin 3'-triphosphate + H2O <=> 2,5-Diamino-6-(5'-triphosphoryl-3',4'-trihydroxy-2'-oxopentyl)-amino-4-oxopyrimidine (R04639, EC 3.5.4.16). Catalysed by GTP cyclohydrolase IA: folE.
(5) 7,8-Dihydroneopterin 3'-triphosphate => Dihydroneopterin phosphate. 7,8-Dihydroneopterin 3'-triphosphate + H2O <=> Dihydroneopterin phosphate + Diphosphate (R04638, EC 3.6.1.67). Catalysed by dihydroneopterin triphosphate diphosphatase: nudB (CSSP291_06740).
(6) Dihydroneopterin phosphate => 7,8-Dihydroneopterin. Reaction R04621. No gene is listed for this step.
(7) 7,8-Dihydroneopterin => 6-(Hydroxymethyl)-7,8-dihydropterin. 7,8-Dihydroneopterin <=> Glycolaldehyde + 6-(Hydroxymethyl)-7,8-dihydropterin (R03504, EC 4.1.2.25). Catalysed by 7,8-dihydroneopterin aldolase/epimerase/oxygenase: CSSP291_01855.
(8) 6-(Hydroxymethyl)-7,8-dihydropterin => 6-Hydroxymethyl-7,8-dihydropterin diphosphate. ATP + 6-(Hydroxymethyl)-7,8-dihydropterin <=> AMP + 6-Hydroxymethyl-7,8-dihydropterin diphosphate (R03503, EC 2.7.6.3). Catalysed by 2-amino-4-hydroxy-6-hydroxymethyldihydropteridine diphosphokinase: CSSP291_14800.
(9) From the product of step 7: 6-(Hydroxymethyl)-7,8-dihydropterin => Dihydropteroate. 6-(Hydroxymethyl)-7,8-dihydropterin + 4-Aminobenzoate <=> Dihydropteroate + H2O (R03066, EC 2.5.1.15). Catalysed by dihydropteroate synthase: folP (CSSP291_16560).
(10) From the product of step 8: 6-Hydroxymethyl-7,8-dihydropterin diphosphate => Dihydropteroate. 6-Hydroxymethyl-7,8-dihydropterin diphosphate + 4-Aminobenzoate <=> Diphosphate + Dihydropteroate (R03067, EC 2.5.1.15). Catalysed by dihydropteroate synthase: folP.
